Cardiolipin Biosynthesis CL(16:0/18:0/18:0/18:1(11Z)) (SMP0080947, PW081963)

Organism: Arabidopsis thaliana
Category: Metabolic

Description:
Cardiolipin (CL) is an important component of the inner mitochondrial membrane, and it is essential for the optimal function of numerous enzymes that are involved in mitochondrial energy metabolism (Wikipedia). Cardiolipin biosynthesis occurs mainly in the mitochondria. All membrane-localized enzymes are coloured dark green in the image. First, dihydroxyacetone phosphate (or glycerone phosphate) from glycolysis is used by the chloroplastic enzyme glycerol-3-phosphate dehydrogenase [NAD(+)] to synthesize sn-glycerol 3-phosphate. Second, the mitochondrial enzyme glycerol-3-phosphate acyltransferase esterifies an acyl-group to the sn-1 position of sn-glycerol 3-phosphate to form 1-acyl-sn-glycerol 3-phosphate (lysophosphatidic acid or LPA). Third, the enzyme 1-acyl-sn-glycerol-3-phosphate acyltransferase converts LPA into phosphatidic acid (PA or 1,2-diacyl-sn-glycerol 3-phosphate) by esterifying an acyl-group to the sn-2 position of the glycerol backbone. PA is then transferred to the inner mitochondrial membrane to continue cardiolipin synthesis. Fourth, magnesium-dependent phosphatidate cytidylyltransferase catalyzes the conversion of PA into CDP-diacylglycerol. Fifth, CDP-diacylglycerol--glycerol-3-phosphate 3-phosphatidyltransferase synthesizes phosphatidylglycerophosphate (PGP). Sixth, phosphatidylglycerophosphatase and protein-tyrosine phosphatase dephosphorylates PGP to form phosphatidylglycerol (PG). Last, cardiolipin synthase catalyzes the synthesis of cardiolipin by transferring a phosphatidyl group from a second CDP-diacylglycerol to PG. It requires a divalent metal cation cofactor.

Proteins:
Cardiolipin synthase (CMP-forming), mitochondrial (CLS, Q93YW7); Phosphatidate cytidylyltransferase 1 (CDS1, O04928); 1-acyl-sn-glycerol-3-phosphate acyltransferase 3 (LPAT3, Q9SYC8); Putative dual specificity protein phosphatase DSP8 (AT2G35680, Q9ZQP1); glycerol-3-phosphate acyltransferase 1 (GPAT1, Q9SHJ5); CDP-diacylglycerol--glycerol-3-phosphate 3-phosphatidyltransferase 1, chloroplastic (PGP1, O80952); Glycerol-3-phosphate dehydrogenase [NAD(+)] 1, chloroplastic (DHAPRD, Q9SCX9)

Metabolites:
CDP-DG(16:0/18:0); CDP-DG(18:0/18:1(11Z)); CL(16:0/18:0/18:0/18:1(11Z)); Coenzyme A; Cytidine monophosphate; Cytidine triphosphate; Dihydroxyacetone phosphate; Glycerol 3-phosphate; Hydrogen Ion; LPA(16:0/0:0); NAD; NADH; PA(16:0/18:0); PG(16:0/18:0); PGP(16:0/18:0); Palmityl-CoA; Phosphate; Pyrophosphate; Stearoyl-CoA; Water

Steps:
1. NADH + Dihydroxyacetone phosphate + Hydrogen Ion => NAD + Glycerol 3-phosphate; catalyst: Glycerol-3-phosphate dehydrogenase [NAD(+)], chloroplastic (DHAPRD)
2. Palmityl-CoA + Glycerol 3-phosphate => Coenzyme A + LPA(16:0/0:0); catalyst: glycerol-3-phosphate acyltransferase 1 (GPAT1)
3. Stearoyl-CoA + LPA(16:0/0:0) => Coenzyme A + PA(16:0/18:0); catalyst: 1-acyl-sn-glycerol-3-phosphate acyltransferase 3 (LPAT3)
4. Transport: PA(16:0/18:0) [Mitochondrial Outer Membrane] => PA(16:0/18:0) [Mitochondrial Inner Membrane]
5. Cytidine triphosphate + PA(16:0/18:0) => CDP-DG(16:0/18:0) + Pyrophosphate; catalyst: Phosphatidate cytidylyltransferase 1 (CDS1); EC 2.7.7.41
6. CDP-DG(16:0/18:0) + Glycerol 3-phosphate => Cytidine monophosphate + PGP(16:0/18:0); catalyst: CDP-diacylglycerol--glycerol-3-phosphate 3-phosphatidyltransferase 1, chloroplastic (PGP1); EC 2.7.8.5
7. Water + PGP(16:0/18:0) => PG(16:0/18:0) + Phosphate; catalyst: Putative dual specificity protein phosphatase DSP8 (AT2G35680)
8. PG(16:0/18:0) + CDP-DG(18:0/18:1(11Z)) => Cytidine monophosphate + CL(16:0/18:0/18:0/18:1(11Z)); catalyst: Cardiolipin synthase (CMP-forming), mitochondrial (CLS)

Linked pathways:
Glycolysis via Dihydroxyacetone phosphate

References:
PMID 22409430, PMID 22303259